Folate metabolism in Staphylococcus aureus HI013
Subsystem of AGORA2 Staphylococcus aureus HI013, a genome-scale metabolic model of Staphylococcus aureus HI013, version 2.01. It holds 24 reactions and 18 genes.

reaction | equation | compartment | EC | gene rule | PMID
4-amino-4-deoxychorismate synthase | chorismate + L-glutamine => 4-amino-4-deoxychorismate + L-glutamate | cytosol | 2.6.1.85 | 1157003.3.1283_21.peg or 1157003.3.1284_22.peg | -
4-aminobenzoate synthase | 4-amino-4-deoxychorismate => 4-Aminobenzoate + proton + Pyruvate | cytosol | 4.1.3.38 | 1157003.3.1285.peg | -
dihydropteroate synthase | 2-Amino-4-hydroxy-6-hydroxymethyl-7,8-dihydropteridine + 4-Aminobenzoate => Dihydropteroate + Water | cytosol | 2.5.1.15 | SWA_RS09385 | -
dihydrofolate synthase | ATP + Dihydropteroate + L-glutamate => ADP + 7,8-Dihydrofolate + proton + hydrogenphosphate | cytosol | 6.3.2.12 | 1157003.3.2220_11_19.peg | -
dihydrofolate reductase | 7,8-Dihydrofolate + Nicotinamide adenine dinucleotide phosphate <=> Folate + Nicotinamide adenine dinucleotide phosphate - reduced | cytosol | 1.5.1.3 | SWA_RS13710 | -
Dihydrofolate Reductase | 7,8-Dihydrofolate + proton + Nicotinamide adenine dinucleotide phosphate - reduced <=> Nicotinamide adenine dinucleotide phosphate + 5,6,7,8-Tetrahydrofolate | cytosol | 1.5.1.3 | 1157003.3.1927_12.peg | -
TetrahydrofolateL-glutamate gamma-ligase (ADP-forming) | ATP + L-glutamate + 5,6,7,8-Tetrahydrofolate => ADP + proton + hydrogenphosphate + Tetrahydrofolyl-[Glu](2) | cytosol | 6.3.2.17 | 1157003.3.2220_11_19.peg | -
Formate-Tetrahydrofolate Ligase | ATP + Formate + 5,6,7,8-Tetrahydrofolate => 10-Formyltetrahydrofolate + ADP + hydrogenphosphate | cytosol | 6.3.2.17 | SWA_RS15455 | -
Folylpolyglutamate Synthetase (10Fthf) | 10-Formyltetrahydrofolate + ATP + 4 L-glutamate => 10-formyltetrahydrofolate-[Glu](5) + ADP + 3 Water + proton + hydrogenphosphate | cytosol | 6.3.2.17 | SWA_RS15115 and SWA_RS15115 | -
Methenyltetrahydrofolate Cyclohydrolase | Water + 5,10-Methenyltetrahydrofolate <=> 10-Formyltetrahydrofolate + proton | cytosol | 3.5.4.9 | SWA_RS15455 or (SWA_RS11880 and SWA_RS11880) | -
dihydropteroate synthase | 2-Amino-4-hydroxy-6-hydroxymethyl-7,8-dihydropteridine diphosphate + 4-Aminobenzoate => Dihydropteroate + Diphosphate | cytosol | 2.5.1.15 | 1157003.3.1059.peg | -
alkaline phosphatase (Dihydroneopterin) | 7,8-dihydroneopterin 3-triphosphate(4-) + 3 Water => Dihydroneopterin + 2 proton + 3 hydrogenphosphate | cytosol | 3.1.3.1 | SWA_RS06545 | -
dihydroneopterin aldolase | Dihydroneopterin => 2-Amino-4-hydroxy-6-hydroxymethyl-7,8-dihydropteridine + glycolaldehyde | cytosol | 4.1.2.25 | 1157003.3.1060_7.peg | -
2-amino-4-hydroxy-6-hydroxymethyldihydropteridine diphosphokinase | 2-Amino-4-hydroxy-6-hydroxymethyl-7,8-dihydropteridine + ATP => 2-Amino-4-hydroxy-6-hydroxymethyl-7,8-dihydropteridine diphosphate + AMP + proton | cytosol | 2.7.6.3 | 1157003.3.1061.peg | -
Meso-diaminopimelate D-dehydrogenase | meso-2,6-Diaminoheptanedioate + Water + Nicotinamide adenine dinucleotide phosphate <=> proton + L-2-Amino-6-oxopimelate + Nicotinamide adenine dinucleotide phosphate - reduced + Ammonium | cytosol | 1.4.1.16 | 1157003.3.1897.peg | -
Dihydroneopterin triphosphate pyrophosphatase | 7,8-dihydroneopterin 3-triphosphate(4-) + Water => Dihydroneopterin monophosphate + proton + Diphosphate | cytosol | 3.6.1.- | - | -
Dihydroneopterin monophosphate dephosphorylase | Dihydroneopterin monophosphate + Water => Dihydroneopterin + hydrogenphosphate | cytosol | 3.6.1.- | - | -
5-Formethyltetrahydrofolate Cyclo-Ligase | 5-formyltetrahydrofolate(2-) + ATP => ADP + 5,10-Methenyltetrahydrofolate + hydrogenphosphate | cytosol | 6.3.3.2 | SWA_RS14610 | -
Methylenetetrahydrofolate Dehydrogenase (NADP) | 5,10-Methylenetetrahydrofolate + Nicotinamide adenine dinucleotide phosphate <=> 5,10-Methenyltetrahydrofolate + Nicotinamide adenine dinucleotide phosphate - reduced | cytosol | 1.5.1.5 | SWA_RS11880 and SWA_RS11880 | -
methylenetetrahydrofolate reductase NADPH2 | 5-Methyltetrahydrofolate + Nicotinamide adenine dinucleotide phosphate <=> 2 proton + 5,10-Methylenetetrahydrofolate + Nicotinamide adenine dinucleotide phosphate - reduced | cytosol | 1.5.1.20 | SWA_RS08720 | -
GTP 7, 8-8, 9-Dihydrolase | GTP + Water => Formamidopyrimidine nucleoside triphosphate | cytosol | 3.5.4.16 | SWA_RS09700 | -
Formamidopyrimidine Nucleoside Triphosphate 7, 8-8, 9-Dihydrolase | Formamidopyrimidine nucleoside triphosphate + Water => 2,5-Diaminopyrimidine nucleoside triphosphate + Formate + proton | cytosol | 3.5.4.16 | SWA_RS09700 | -
GTP 7, 8-8, 9-Dihydrolase | 2,5-Diaminopyrimidine nucleoside triphosphate => 2,5-Diamino-6-(5-triphosphoryl-3,4-trihydroxy-2-oxopentyl)- amino-4-oxopyrimidine | cytosol | 3.5.4.16 | SWA_RS09700 | -
2-Amino-4-Hydroxy-6- (Erythro-1, 2, 3-Trihydroxypropyl) Dihydropteridine Triphosphate 7, 8-8, 9-Dihydrolase | 7,8-dihydroneopterin 3-triphosphate(4-) + Water => 2,5-Diamino-6-(5-triphosphoryl-3,4-trihydroxy-2-oxopentyl)- amino-4-oxopyrimidine | cytosol | 3.5.4.16 | SWA_RS09700 | -